Heme synthesis in Campylobacter jejuni subsp jejuni D2600
Subsystem of AGORA2 Campylobacter jejuni subsp jejuni D2600, a genome-scale metabolic model of Campylobacter jejuni subsp jejuni D2600, version 2.01. It holds 8 reactions and 9 genes.

- Fe2+ + Protoporphyrin → 2 H+ + Protoheme in the cytosol. Ferrochelatase, Cytosol, encoded by KY3_RS07780.
- L-Glutamate 1-semialdehyde ⇌ 5-Amino-4-oxopentanoate in the cytosol. glutamate-1-semialdehyde aminotransferase (EC 5.4.3.8), encoded by KY3_RS06685.
- 2 5-Amino-4-oxopentanoate → 2 H2O + H+ + Porphobilinogen in the cytosol. Porphobilinogen Synthase (EC 4.2.1.24), encoded by KY3_RS02755.
- H2O + 4 Porphobilinogen → Hydroxymethylbilane + 4 Ammonium in the cytosol. Hydroxymethylbilane Synthase (EC 2.5.1.61, 4.3.1.8), encoded by KY3_RS07585.
- Hydroxymethylbilane → H2O + Uroporphyrinogen III in the cytosol. Uroporphyrinogen-Iii Synthase (EC 4.2.1.75), encoded by (WP_002868634.1 or KY3_RS00870) or WP_002868479.1.
- 4 H+ + Uroporphyrinogen III → 4 CO2 + Coproporphyrinogen III in the cytosol. Uroporphyrinogen Decarboxylase (Uroporphyrinogen Iii) (EC 4.1.1.37), encoded by KY3_RS01665.
- Coproporphyrinogen III + 2 H+ + O2 → 2 CO2 + 2 H2O + Protoporphyrinogen IX in the cytosol. Coproporphyrinogen Oxidase (O2 Required) (EC 1.3.3.3), encoded by KY3_RS07400.
- UroporphyrinogenI + 4 H+ → 4 CO2 + Coproporphyrinogen I in the cytosol. uroporphyrinogen decarboxylase (uroporphyrinogen I) (EC 4.1.1.37), encoded by KY3_RS01665.

Genes: KY3_RS07400, KY3_RS07780, KY3_RS06685, KY3_RS07585, KY3_RS02755, WP_002868634.1, KY3_RS00870, WP_002868479.1, KY3_RS01665